Glutathione metabolism in Stenotrophomonas acidaminiphila
Subsystem of KBase model GCF_001314305.1, a genome-scale metabolic model of Stenotrophomonas acidaminiphila. It holds 6 reactions and 15 genes.
The model file names no subsystems; reactions are grouped by the subsystem or pathway that their identifiers have in BiGG, VMH, KEGG or MetaCyc, so a group may be only a fragment of its pathway.

1. gamma-L-Glutamyl-L-cysteine:glycine ligase (ADP-forming) (rxn00351_c0), EC 6.3.2.3
   ATP + Glycine + gamma-Glutamylcysteine -> ADP + Phosphate + GSH + H+  (cytosol)
   Genes: AOT14_RS13095

2. Glutathione:hydrogen-peroxide oxidoreductase (rxn00205_c0), EC 1.11.1.9
   H2O2 + 2 GSH -> 2 H2O + Oxidized glutathione  (cytosol)
   Genes: AOT14_RS11285 and AOT14_RS18195 and AOT14_RS08400

3. glutathione:NADP+ oxidoreductase (rxn00086_c0), EC 1.6.4.2, 1.8.1.7
   NADP + 2 GSH <-> NADPH + H+ + Oxidized glutathione  (cytosol)
   Genes: AOT14_RS11660

4. glutathione gamma-glutamylaminopeptidase (rxn00350_c0), EC 2.3.2.2, 3.4.19.13
   H2O + GSH <-> L-Glutamate + Cys-Gly  (cytosol)
   Genes: AOT14_RS03745 and AOT14_RS14090 and AOT14_RS03730 and AOT14_RS08160

5. L-Glutamate:L-cysteine gamma-ligase (ADP-forming) (rxn00646_c0), EC 6.3.2.2
   ATP + L-Glutamate + L-Cysteine -> ADP + Phosphate + H+ + gamma-Glutamylcysteine  (cytosol)
   Genes: AOT14_RS03585

6. L-cysteinylglycine dipeptidase (rxn00650_c0), EC 3.4.11.1, 3.4.11.2, 3.4.11.23
   H2O + Cys-Gly <-> Glycine + L-Cysteine  (cytosol)
   Genes: (AOT14_RS12095 and AOT14_RS14980) or AOT14_RS14895 or AOT14_RS04060 or AOT14_RS16225 or AOT14_RS04060